Intestinimonas_butyriciproducens_ER1_SEED_model (LuisSoares/MMinte): Glycolysis / Gluconeogenesis
Organism: Intestinimonas butyriciproducens
18 reactions and 24 genes.
The model file names no subsystems; reactions are grouped by the subsystem or pathway that their identifiers have in BiGG, VMH, KEGG or MetaCyc, so a group may be only a fragment of its pathway.

- Oxaloacetate + ITP ⇌ CO2 + Phosphoenolpyruvate + IDP in the cytosol_0. ITP oxaloacetate carboxy lyase adding ITP phosphoenolpyruvate forming (EC 4.1.1.32), encoded by fig|1297617.3.peg.166.
- ATP + Pyruvate ⇌ ADP + Phosphoenolpyruvate + H+ in the cytosol_0. ATP pyruvate 2 O phosphotransferase (EC 2.7.1.40), encoded by fig|1297617.3.peg.264.
- 2-Phospho-D-glycerate ⇌ H2O + Phosphoenolpyruvate in the cytosol_0. 2 phospho D glycerate hydro lyase phosphoenolpyruvate forming (EC 4.2.1.11), encoded by fig|1297617.3.peg.1220.
- NAD + Phosphate + Glyceraldehyde3-phosphate ⇌ NADH + H+ + 1,3-Bisphospho-D-glycerate in the cytosol_0. D-Glyceraldehyde-3-phosphate:NAD+ oxidoreductase(phosphorylating) (EC 1.2.1.12, 1.2.1.59), encoded by fig|1297617.3.peg.923.
- ATP + 3-Phosphoglycerate ⇌ ADP + 1,3-Bisphospho-D-glycerate in the cytosol_0. ATP:3-phospho-D-glycerate 1-phosphotransferase (EC 2.7.2.3), encoded by fig|1297617.3.peg.430.
- H+ + 1,3-Bisphospho-D-glycerate ⇌ DPG in the cytosol_0. 3 phospho D glycerate 1 2 phosphomutase (EC 5.4.2.1, 5.4.2.4), encoded by fig|1297617.3.peg.2172.
- Oxaloacetate + GTP → CO2 + GDP + Phosphoenolpyruvate in the cytosol_0. GTP oxaloacetate carboxy lyase adding GTPphosphoenolpyruvate forming (EC 4.1.1.32), encoded by fig|1297617.3.peg.166.
- Glyceraldehyde3-phosphate ⇌ Glycerone-phosphate in the cytosol_0. D glyceraldehyde 3 phosphate aldose ketose isomerase (EC 5.3.1.1), encoded by fig|1297617.3.peg.3030 or fig|1297617.3.peg.429.
- 2 H+ + 2 Glucose-1-phosphate ⇌ D-Glucose + alpha-D-glucose-1,6-biphosphate in the cytosol_0. D-Glucose-1-phosphate:D-glucose-1-phosphate 6-phosphotransferase (EC 2.7.1.41), encoded by fig|1297617.3.peg.2435 or fig|1297617.3.peg.2618 or fig|1297617.3.peg.1769.
- D-Glucose ⇌ beta-D-Glucose in the cytosol_0. D glucose 1 epimerase (EC 5.1.3.3), encoded by fig|1297617.3.peg.2320.
- ATP + beta-D-Glucose ⇌ ADP + H+ + beta-D-Glucose 6-phosphate in the cytosol_0. ATP beta D glucose 6 phosphotransferase (EC 2.7.1.1, 2.7.1.2), encoded by fig|1297617.3.peg.2311.
- beta-D-Glucose 6-phosphate ⇌ D-fructose-6-phosphate in the cytosol_0. beta-D-Glucose 6-phosphate ketol-isomerase (EC 5.3.1.9), encoded by fig|1297617.3.peg.1.
- D-glucose-6-phosphate ⇌ beta-D-Glucose 6-phosphate in the cytosol_0. alpha-D-Glucose 6-phosphate ketol-isomerase (EC 5.1.3.15, 5.3.1.9), encoded by fig|1297617.3.peg.1.
- 2-Phospho-D-glycerate ⇌ 3-Phosphoglycerate in the cytosol_0. 2-Phospho-D-glycerate 2,3-phosphomutase (EC 5.4.2.1, 5.4.2.11, 5.4.2.12), encoded by fig|1297617.3.peg.1219.
- NAD + Ethanol ⇌ NADH + H+ + Acetaldehyde in the cytosol_0. Ethanol:NAD+ oxidoreductase (EC 1.1.1.1, 1.1.1.71), encoded by (fig|1297617.3.peg.3290 or fig|1297617.3.peg.2650 or fig|1297617.3.peg.1269 or fig|1297617.3.peg.308) or (fig|1297617.3.peg.3290 or fig|1297617.3.peg.2650 or fig|1297617.3.peg.1269 or fig|1297617.3.peg.308).
- H2O + NAD + Acetaldehyde → NADH + Acetate + 2 H+ in the cytosol_0. Acetaldehyde:NAD+ oxidoreductase (EC 1.2.1.3, 1.2.1.5), encoded by fig|1297617.3.peg.2848 or fig|1297617.3.peg.3384.
- Pyruvate + TPP + H+ → CO2 + 2-Hydroxyethyl-ThPP in the cytosol_0. pyruvate thiamin diphosphate acetaldehydetransferase decarboxylating (EC 1.2.4.1, 2.2.1.6, 4.1.1.1), encoded by fig|1297617.3.peg.1418 and fig|1297617.3.peg.1419.
- Glucose-1-phosphate ⇌ D-glucose-6-phosphate in the cytosol_0. alpha-D-Glucose 1-phosphate 1,6-phosphomutase (EC 5.4.2.2, 5.4.2.5), encoded by fig|1297617.3.peg.2429.

Genes: fig|1297617.3.peg.166, fig|1297617.3.peg.264, fig|1297617.3.peg.923, fig|1297617.3.peg.2848, fig|1297617.3.peg.3384, fig|1297617.3.peg.1, fig|1297617.3.peg.3030, fig|1297617.3.peg.429, fig|1297617.3.peg.2311, fig|1297617.3.peg.2435, fig|1297617.3.peg.2618, fig|1297617.3.peg.1769, fig|1297617.3.peg.430, fig|1297617.3.peg.1219, fig|1297617.3.peg.3290, fig|1297617.3.peg.2650, fig|1297617.3.peg.1269, fig|1297617.3.peg.308, fig|1297617.3.peg.1418, fig|1297617.3.peg.1419, fig|1297617.3.peg.1220, fig|1297617.3.peg.2172, fig|1297617.3.peg.2429, fig|1297617.3.peg.2320